One subsystem of phaeogem Thalassiosira pseudonana, a genome-scale metabolic model of Thalassiosira pseudonana: 9 reactions and 26 genes.

1. (S)-Malate:NADP+ oxidoreductase(oxaloacetate-decarboxylating)
   (S)-malate + NAD+ → NADH + pyruvate + CO2  (cytosol)
   Genes: (THAPSDRAFT_34030) or (THAPSDRAFT_4938) or (THAPSDRAFT_24123) or (THAPS_6996)

2. alanine aminotransferase
   2-oxoglutarate + L-alanine ⇌ L-glutamate + pyruvate  (cytosol)
   Genes: THAPSDRAFT_412 and THAPS_35402

3. aspartate aminotransferase
   L-aspartate + 2-oxoglutarate ⇌ oxaloacetate + L-glutamate  (cytosol)
   Genes: (THAPSDRAFT_2920) or (THAPSDRAFT_12030) or (THAPS_269248) or (THAPSDRAFT_31424) or (THAPSDRAFT_bd878) or (THAPSDRAFT_32485) or (THAPSDRAFT_31394)

4. aspartate aminotransferase
   2-oxoglutarate + L-aspartate ⇌ oxaloacetate + L-glutamate  (cytosol)
   Genes: (THAPS_269248) or (THAPSDRAFT_bd878) or (THAPSDRAFT_12030) or (THAPSDRAFT_2920) or (THAPSDRAFT_31394) or (THAPSDRAFT_31424)

5. alanine aminotransferase
   2-oxoglutarate + L-alanine ⇌ L-glutamate + pyruvate  (cytosol)
   Genes: THAPSDRAFT_412 and THAPS_35402

6. pyruvate phosphate dikinase
   pyruvate + phosphate + ATP ⇌ H+ + phosphoenolpyruvate + AMP + diphosphate  (cytosol)
   Genes: THAPSDRAFT_5500

7. phosphoenolpyruvate carboxylase
   phosphoenolpyruvate + hydrogencarbonate → phosphate + oxaloacetate  (cytosol)
   Genes: (THAPSDRAFT_268546 and THAPSDRAFT_34543) or (THAPSDRAFT_21725)

8. cytosolic malate dehydrogenase
   (S)-malate + NAD+ ⇌ oxaloacetate + NADH + H+  (cytosol)
   Genes: (THAPS_41425) or (THAPS_6835) or (THAPSDRAFT_20726) or (THAPSDRAFT_19541) or (THAPSDRAFT_25953)

9. alpha carbonic anhydrase of nostoc-like protein
   hydrogencarbonate + H+ ⇌ CO2 + H2O  (cytosol)
   Genes: (THAPSDRAFT_31046) or (THAPSDRAFT_22596) or (THAPSDRAFT_31215) or (THAPSDRAFT_262006)

Subsystem: C4 photosynthetic carbon assimilation cycle, NAD-ME type